One subsystem of EMBL GEMs Christensenella minuta DSM 22607, a genome-scale metabolic model of Christensenella minuta DSM 22607: 3 reactions and 2 genes.
The model file names no subsystems; reactions are grouped by the subsystem or pathway that their identifiers have in BiGG, VMH, KEGG or MetaCyc, so a group may be only a fragment of its pathway.

- Acetyl-CoA + H2O + 2,3,4,5-Tetrahydrodipicolinate → CoA + N-Acetyl-L-2-amino-6-oxopimelate in the cytosol. L-2,3,4,5-tetrahydrodipicolinate N2-acetyltransferase (EC 2.3.1.89), encoded by B1H56_RS09915 [WP_066522625_1].
- L-Glutamate + N-Acetyl-L-2-amino-6-oxopimelate ⇌ 2-Oxoglutarate + N6-Acetyl-LL-2,6-diaminoheptanedioate in the cytosol. E N-acetyl-L,L-diaminopimelate aminotransferase (EC 2.6.1.-), encoded by B1H56_RS06680 [WP_066523391_1].
- H2O + N6-Acetyl-LL-2,6-diaminoheptanedioate ⇌ LL-2,6-Diaminoheptanedioate + Acetate in the cytosol. N-acetyl-L,L-diaminopimelate deacetylase (EC 3.5.1.47), no gene assigned.

Subsystem: Lysine biosynthesis